A KEGG organism pathway
Organism: Corynebacterium sp. ATCC 6931 (Prokaryotes > Bacteria > Actinomycetota > Corynebacterium)
Derived from the reference map by orthology, which does not show that the pathway is active here.

Reaction sequence 1:
(1) Acetyl-CoA <=> Acetoacetyl-CoA. 2 Acetyl-CoA <=> CoA + Acetoacetyl-CoA (R00238, EC 2.3.1.9). Catalysed by acetyl-CoA C-acetyltransferase: DR71_1569, DR71_714, DR71_926.
(2) Acetoacetyl-CoA + Acetyl-CoA => (S)-3-Hydroxy-3-methylglutaryl-CoA. (S)-3-Hydroxy-3-methylglutaryl-CoA + CoA <=> Acetyl-CoA + H2O + Acetoacetyl-CoA (R01978, EC 2.3.3.10). Catalysed by hydroxymethylglutaryl-CoA synthase: DR71_1490.
(3) (S)-3-Hydroxy-3-methylglutaryl-CoA => (R)-Mevalonate. (R)-Mevalonate + CoA + 2 NADP+ <=> (S)-3-Hydroxy-3-methylglutaryl-CoA + 2 NADPH + 2 H+ (R02082, EC 1.1.1.34). Catalysed by hydroxymethylglutaryl-CoA reductase (NADPH): DR71_1489.
(4) (R)-Mevalonate => (R)-5-Phosphomevalonate. ATP + (R)-Mevalonate <=> ADP + (R)-5-Phosphomevalonate (R02245, EC 2.7.1.36). Catalysed by mevalonate kinase: mvk (DR71_1486).
(5) (R)-5-Phosphomevalonate => (R)-5-Diphosphomevalonate. ATP + (R)-5-Phosphomevalonate <=> ADP + (R)-5-Diphosphomevalonate (R03245, EC 2.7.4.2). Catalysed by phosphomevalonate kinase: DR71_1488.
(6) (R)-5-Diphosphomevalonate => Isopentenyl diphosphate. ATP + (R)-5-Diphosphomevalonate <=> ADP + Orthophosphate + Isopentenyl diphosphate + CO2 (R01121, EC 4.1.1.33). Catalysed by diphosphomevalonate decarboxylase: mvaD (DR71_1487).
(7) Isopentenyl diphosphate <=> Dimethylallyl diphosphate (R01123, EC 5.3.3.2). Catalysed by isopentenyl-diphosphate Delta-isomerase: idi (DR71_1485).

Reaction sequence 2:
(1) Dimethylallyl diphosphate + Isopentenyl diphosphate => Geranyl diphosphate. Dimethylallyl diphosphate + Isopentenyl diphosphate <=> Diphosphate + Geranyl diphosphate (R01658, EC 2.5.1.1). Catalysed by geranylgeranyl diphosphate synthase, type I: DR71_305.
(2) Geranyl diphosphate + Isopentenyl diphosphate => trans,trans-Farnesyl diphosphate. Geranyl diphosphate + Isopentenyl diphosphate <=> Diphosphate + trans,trans-Farnesyl diphosphate (R02003, EC 2.5.1.10). Catalysed by geranylgeranyl diphosphate synthase, type I: DR71_305.
(3) trans,trans-Farnesyl diphosphate + Isopentenyl diphosphate => Geranylgeranyl diphosphate. trans,trans-Farnesyl diphosphate + Isopentenyl diphosphate <=> Diphosphate + Geranylgeranyl diphosphate (R02061, EC 2.5.1.29). Catalysed by geranylgeranyl diphosphate synthase, type I: DR71_305.

Further reactions:
- Geranyl diphosphate + Isopentenyl diphosphate => 2-cis,6-trans-Farnesyl diphosphate. Geranyl diphosphate + Isopentenyl diphosphate <=> 2-cis,6-trans-Farnesyl diphosphate + Diphosphate (R08528, EC 2.5.1.68). Catalysed by short-chain Z-isoprenyl diphosphate synthase: uppS (DR71_505).
- trans,trans-Farnesyl diphosphate => di-trans,poly-cis-Undecaprenyl diphosphate. trans,trans-Farnesyl diphosphate + 8 Isopentenyl diphosphate <=> di-trans,poly-cis-Undecaprenyl diphosphate + 8 Diphosphate (R06447, EC 2.5.1.31). Catalysed by undecaprenyl diphosphate synthase: uppS (DR71_414).

The pathway described above: Terpenoid backbone biosynthesis - Corynebacterium sp. ATCC 6931
KEGG pathway coa00900
Class: Metabolism > Metabolism of terpenoids and polyketides

Terpenoids, also known as isoprenoids, are a large class of natural products consisting of isoprene (C5) units. There are two biosynthetic pathways, the mevalonate pathway and the non-mevalonate pathway or the MEP/DOXP pathway, for the terpenoid building blocks: isopentenyl diphosphate (IPP) and dimethylallyl diphosphate (DMAPP). The action of prenyltransferases then generates higher-order building blocks: geranyl diphosphate (GPP), farsenyl diphosphate (FPP), and geranylgeranyl diphosphate (GGPP), which are the precursors of monoterpenoids (C10), sesquiterpenoids (C15), and diterpenoids (C20), respectively. Condensation of these building blocks gives rise to the precursors of sterols (C30) and carotenoids (C40). The MEP/DOXP pathway is absent in higher animals and fungi, but in green plants the MEP/DOXP and mevalonate pathways co-exist in separate cellular compartments. The MEP/DOXP pathway, operating in the plastids, is responsible for the formation of essential oil monoterpenes and linalyl acetate, some sesquiterpenes, diterpenes, and carotenoids and phytol. The mevalonate pathway, operating in the cytosol, gives rise to triterpenes, sterols, and most sesquiterpenes.

Modules complete in this genome:
- C10-C20 isoprenoid biosynthesis, bacteria (M00364)
- C10-C20 isoprenoid biosynthesis, archaea (M00365)
- C5 isoprenoid biosynthesis, mevalonate pathway (M00095)
